Carotenoid biosynthesis in Staphylococcus aureus 08BA02176
Subsystem of Path2Models BMID000000142372, a genome-scale metabolic model of Staphylococcus aureus 08BA02176. It holds 7 reactions and 4 genes.
The model assigns no subsystems; reactions are grouped by the KEGG pathway of their KEGG reaction, so a group may be only a fragment of its pathway. Arrows are two-way because the pipeline did not curate directions.

1. 4,4'-diaponeurosporene,AH2:oxygen 4-oxidoreductase (MNXR60469_i), EC 1.14.99.44
   4 H2O + 4,4'-diaponeurosporenoate + 3 an oxidized electron acceptor <=> all-trans-4,4'-diaponeurosporene + 3 AH2 + 3 dioxygen  (intracellular)
   Genes: C248_2622

2. 4,4'-diapophytoene:FAD oxidoreductase (MNXR60468_i), EC 1.3.8.2
   15-cis-4,4'-diapophytoene + 3 FAD <=> all-trans-4,4'-diaponeurosporene + 3 FADH2  (intracellular)
   Genes: C248_2619

3. 4,4'-diapophytoene:FAD oxidoreductase (MNXR61225_i), EC 1.3.8.-, 1.3.8.2
   H(+) + all-trans-4,4'-diapolycopene + FADH2 <=> H(+) + all-trans-4,4'-diaponeurosporene + FAD  (intracellular)
   Genes: C248_2619

4. 4,4'-diapolycopene,AH2:oxygen oxidoreductase (4,4'-hydroxylating) (MNXR61208_i), EC 1.14.99.44
   6 H2O + 4,4'-diapolycopenedial + 4 an oxidized electron acceptor <=> all-trans-4,4'-diapolycopene + 4 AH2 + 4 dioxygen  (intracellular)
   Genes: C248_2622

5. 4,4'-diaponeurosporenoate glucosyltransferase (MNXR17446_i), EC 2.4.1.-
   4,4'-diaponeurosporenoate <=> glucosyl-4,4'-diaponeurosporenoate  (intracellular)
   Genes: C248_2621

6. farnesyl-diphosphate:farnesyl-diphosphate farnesyltransferase (MNXR59177_i), EC 2.5.1.-, 2.5.1.103, 2.5.1.21, 2.5.1.96
   2 Farnesyl diphosphate <=> diphosphate(3-) + presqualene diphosphate  (intracellular)
   Genes: C248_2620

7. presqualene-diphosphate diphosphate-lyase (15-cis-4,4'-diapophytoene-forming) (MNXR19013_i), EC 2.5.1.96
   diphosphate(3-) + 15-cis-4,4'-diapophytoene <=> presqualene diphosphate  (intracellular)
   Genes: C248_2620